Drug metabolism - other enzymes in Helicobacter pylori J99
Subsystem of 85963.7 (emmamglass/Bacterial_Pathogens_GENRE_Database), a genome-scale metabolic model of Helicobacter pylori J99. It holds 4 reactions and 4 genes.
The model file names no subsystems; reactions are grouped by the subsystem or pathway that their identifiers have in BiGG, VMH, KEGG or MetaCyc, so a group may be only a fragment of its pathway.
Identifiers like hpj:jhp_0768 are KEGG genes, often of other species, which seem to stand in for this genome's matching genes.

1. 6-thioinosine 5'-monophosphate:NAD+ oxidoreductase, EC 1.1.1.205
   6-Thioinosine 5'-monophosphate + H2O + NAD <=> 6-Thioxanthine 5'-monophosphate + NADH + H+  (cytosol)
   Genes: hpj:jhp_0768

2. 6-Thioxanthine 5'-Monophosphate:L-Glutamine Amido-Ligase (Amp-Forming), EC 6.3.5.2
   H2O + ATP + L-Glutamine + 6-Thioxanthine 5'-monophosphate <=> 6-Thioguanosine monophosphate + PPi + AMP + L-Glutamate + 3 H+  (cytosol)
   Genes: hpj:jhp_0972

3. 5'-deoxy-5-fluorocytidine aminohydrolase, EC 3.5.4.5
   5'-Deoxy-5-fluorocytidine + H2O + H+ <=> Doxifluridine + NH3  (cytosol)
   Genes: dau:Daud_2046

4. alpha-fluoro-beta-ureidopropionic acid amidohydrolase, EC 3.5.1.6
   2-Fluoro-3-ureidopropionic acid + H2O + 2 H+ => alpha-Fluoro-beta-alanine + CO2 + NH3  (cytosol)
   Genes: hhe:HH_1352